One subsystem of Model Exported from COBRA Toolbox (duartetorreserick/Genome-scale_metabolic_reconstruction), a genome-scale metabolic model of an organism or community that the file does not name: 7 reactions and 21 genes.
The model file names no subsystems; reactions are grouped by the subsystem or pathway that their identifiers have in BiGG, VMH, KEGG or MetaCyc, so a group may be only a fragment of its pathway.

1. D-Ribose-5-phosphate ketol-isomerase, EC 5.3.1.6
   D-ribose 5-phosphate <=> D-ribulose 5-phosphate  (cytosol)
   Genes: G_PHVUL.007G036500 or G_PHVUL.006G099800 or G_PHVUL.006G122300 or G_PHVUL.006G100600 or G_PHVUL.002G234600
   Rhea 14660; KEGG R01056

2. D-Ribulose-5-phosphate 3-epimerase, EC 5.1.3.1
   D-ribulose 5-phosphate <=> D-xylulose 5-phosphate  (cytosol)
   Genes: G_PHVUL.003G188800 or G_PHVUL.001G095400
   Rhea 13680; KEGG R01529

3. ATP:D-ribulose-5-phosphate 1-phosphotransferase, EC 2.7.1.19
   ATP + D-ribulose 5-phosphate => H+ + ADP + D-ribulose-1,5-bisphosphate  (cytosol)
   Genes: G_PHVUL.002G133100
   Rhea 19368; KEGG R01523

4. D-Ribulose 1,5-bisphosphate carboxy-lyase (dimerizing), EC 4.1.1.39
   H2O + CO2 + D-ribulose-1,5-bisphosphate => 2 H+ + 2 3-phospho-D-glycerate  (cytosol)
   Genes: G_PHVUL.003G029300 or G_PHVUL.009G144500 or G_PHVUL.011G089000 or G_PHVUL.004G064800 or G_PHVUL.004G073400 or G_PHVUL.004G121633 or G_PHVUL.004G073450
   Rhea 23124; KEGG R00024

5. Sedoheptulose 1,7-bisphosphate D-glyceraldehyde-3-phosphate-lyase, EC 4.1.2.-
   glycerone phosphate + D-erythrose 4-phosphate => D-sedoheptulose 1,7-bisphosphate  (cytosol)
   Rhea 30170; KEGG R01829

6. Sedoheptulose 1,7-bisphosphate 1-phosphohydrolase, EC 3.1.3.37
   H2O + D-sedoheptulose 1,7-bisphosphate => phosphate + D-sedoheptulose 7-phosphate  (cytosol)
   Genes: G_PHVUL.001G240200
   Rhea 17462; KEGG R01845

7. D-fructose 1,6-diphosphatase, EC 3.1.3.11
   H2O + beta-D-fructose 1,6-bisphosphate => phosphate + beta-D-fructofuranose 6-phosphate  (cytosol)
   Genes: G_PHVUL.008G112000 or G_PHVUL.004G095800 or G_PHVUL.004G128900 or G_PHVUL.007G079500 or G_PHVUL.002G213400
   Rhea 11065; KEGG R00762

Subsystem: Calvin-Benson-Bassham cycle